R_intestinalis_L182 (cumbof/muODE): ethanolamine utilization
Organism: an organism or community that the file does not name
21 reactions and 6 genes.

1. acetyl-CoA:phosphate acetyltransferase (rxn00173_c0), EC 2.3.1.8
   Phosphate + Acetyl-CoA <=> CoA + Acetylphosphate  (cytosol)
   Genes: LR027880_1_141

2. ATP:acetate phosphotransferase (rxn00225_c0), EC 2.7.2.1
   ATP + Acetate <=> ADP + Acetylphosphate  (cytosol)
   Genes: LR027880_1_3042

3. Ethanol:NAD+ oxidoreductase (rxn00543_c0), EC 1.1.1.1
   NAD + Ethanol <=> H+ + NADH + Acetaldehyde  (cytosol)
   Genes: LR027880_1_1262 or LR027880_1_2619 or LR027880_1_784

4. Glycerol:NAD+ oxidoreductase (rxn00763_c0), EC 1.1.1.21
   NAD + Glycerol <=> H+ + NADH + D-Glyceraldehyde  (cytosol)
   Genes: LR027880_1_1262 or LR027880_1_2619 or LR027880_1_3381 or LR027880_1_784

5. ATP:propanoate phosphotransferase (rxn00985_c0), EC 2.7.2.15, 2.7.2.1
   ATP + Propionate <=> ADP + Propionyl phosphate  (cytosol)
   Genes: LR027880_1_3042

6. Retinol:NAD+ oxidoreductase (rxn01530_c0), EC 1.1.1.1
   NAD + Retinol <=> H+ + NADH + Retinal  (cytosol)
   Genes: LR027880_1_1262 or LR027880_1_2619 or LR027880_1_784

7. (R)-Mevalonate:NAD+ oxidoreductase (rxn01608_c0), EC 1.1.1.1
   NADH + Mevaldate => NAD + Mevalonic acid  (cytosol)
   Genes: LR027880_1_1262 or LR027880_1_2619 or LR027880_1_784

8. Propane-1,3-diol:NAD+ 1-oxidoreductase (rxn01710_c0), EC 1.1.1.1
   H+ + NADH + Propanal <=> NAD + Optal  (cytosol)
   Genes: LR027880_1_1262 or LR027880_1_2619 or LR027880_1_784

9. Phenylethylalcohol:NAD+ oxidoreductase (rxn01902_c0), EC 1.1.1.1
   NAD + 2-phenylethanol <=> H+ + NADH + alpha-Tolualdehyde  (cytosol)
   Genes: LR027880_1_1262 or LR027880_1_2619 or LR027880_1_784

10. 4-Hydroxyphenylethanol:NAD+ oxidoreductase (rxn02996_c0), EC 1.1.1.1
   NAD + Tyrosol <=> H+ + NADH + 4-Hydroxyphenylacetaldehyde  (cytosol)
   Genes: LR027880_1_1262 or LR027880_1_2619 or LR027880_1_784

11. rxn03282 (rxn03282_c0), EC 1.1.1.1
   NAD + 5beta-Cholestane-3alpha,7alpha,26-triol <=> H+ + NADH + 3alpha,7alpha-Dihydroxy-5beta-cholestan-26-al  (cytosol)
   Genes: LR027880_1_1262 or LR027880_1_2619 or LR027880_1_784

12. 3,4-Dihydroxyphenylethyleneglycol:NAD+ oxidoreductase (rxn03333_c0), EC 1.1.1.1
   NAD + 3,4-Dihydroxyphenylethyleneglycol <=> H+ + NADH + 3,4-Dihydroxymandelaldehyde  (cytosol)
   Genes: LR027880_1_1262 or LR027880_1_2619 or LR027880_1_784

13. 3-Methylbutanol:NAD(P) oxidoreductase (rxn03955_c0), EC 1.1.1.1
   NAD + Isoamyl alcohol <=> H+ + NADH + 3-Methylbutanal  (cytosol)
   Genes: LR027880_1_1262 or LR027880_1_2619 or LR027880_1_784

14. 1-hydroxymethylnaphthalene:NAD+ oxidoreductase (rxn04726_c0), EC 1.1.1.1
   NAD + 1-Naphthalenemethanol <=> H+ + NADH + 1-Naphthaldehyde  (cytosol)
   Genes: LR027880_1_1262 or LR027880_1_2619 or LR027880_1_784

15. (2-naphthyl)methanol:NAD+ oxidoreductase (rxn04736_c0), EC 1.1.1.1
   NAD + (2-Naphthyl)methanol <=> H+ + NADH + 2-Naphthaldehyde  (cytosol)
   Genes: LR027880_1_1262 or LR027880_1_2619 or LR027880_1_784

16. Trichloroethanol:NAD+ oxidoreductase (rxn04908_c0), EC 1.1.1.1
   H+ + NADH + Chloral hydrate => H2O + NAD + Trichloroethanol  (cytosol)
   Genes: LR027880_1_1262 or LR027880_1_2619 or LR027880_1_784

17. alcophosphamide:NAD+ oxidoreductase (rxn11809_c0), EC 1.1.1.1
   H+ + NADH + Aldophosphamide <=> NAD + Alcophosphamide  (cytosol)
   Genes: LR027880_1_1262 or LR027880_1_2619 or LR027880_1_784

18. 2-phenyl-1,3-propanediol monocarbamate:NAD+ oxidoreductase (rxn11834_c0), EC 1.1.1.1
   NAD + 2-Phenyl-1,3-propanediol monocarbamate <=> H+ + NADH + 3-Carbamoyl-2-phenylpropionaldehyde  (cytosol)
   Genes: LR027880_1_1262 or LR027880_1_2619 or LR027880_1_784

19. 4-hydroxy-5-phenyltetrahydro-1,3-oxazin-2-one:NAD+ oxidoreductase (rxn11838_c0), EC 1.1.1.1
   NAD + 4-Hydroxy-5-phenyltetrahydro-1,3-oxazin-2-one <=> H+ + NADH + 5-Phenyl-1,3-oxazinane-2,4-dione  (cytosol)
   Genes: LR027880_1_1262 or LR027880_1_2619 or LR027880_1_784

20. trans-3-Chloro-2-propene-1-ol:NAD+ oxidoreductase (rxn14054_c0), EC 1.1.1.1
   NAD + trans-3-Chloro-2-propene-1-ol <=> H+ + NADH + 3-Chloroallyl aldehyde  (cytosol)
   Genes: LR027880_1_1262 or LR027880_1_2619 or LR027880_1_784

21. cis-3-Chloro-2-propene-1-ol:NAD+ oxidoreductase (rxn14089_c0), EC 1.1.1.1
   NAD + cis-3-Chloro-2-propene-1-ol <=> H+ + NADH + cis-3-Chloroallyl aldehyde  (cytosol)
   Genes: LR027880_1_1262 or LR027880_1_2619 or LR027880_1_784